One subsystem of blankName (saracardoso/Metabolic_Models), a genome-scale metabolic model of Homo sapiens: 173 reactions and 4 genes.

- cholesterol-ester-laur + H2O => cholesterol + H+ + lauric acid in the lysosome. MAR03538 (EC 3.1.1.13), encoded by LIPA or CEL.
- cholesterol-ester-tridec + H2O => cholesterol + H+ + tridecylic acid in the lysosome. MAR03539 (EC 3.1.1.13), encoded by LIPA or CEL.
- cholesterol-ester-myrist + H2O => cholesterol + H+ + myristic acid in the lysosome. MAR03540 (EC 3.1.1.13), encoded by LIPA or CEL.
- cholesterol-ester-9-tetrade + H2O => (9E)-tetradecenoic acid + cholesterol + H+ in the lysosome. MAR03541 (EC 3.1.1.13), encoded by LIPA or CEL.
- cholesterol-ester-7-tetrade + H2O => (7Z)-tetradecenoic acid + cholesterol + H+ in the lysosome. MAR03542 (EC 3.1.1.13), encoded by LIPA or CEL.
- cholesterol-ester-5-tetra + H2O => cholesterol + H+ + physeteric acid in the lysosome. MAR03543 (EC 3.1.1.13), encoded by LIPA or CEL.
- cholesterol-ester-penta + H2O => cholesterol + H+ + pentadecylic acid in the lysosome. MAR03544 (EC 3.1.1.13), encoded by LIPA or CEL.
- cholesterol-ester-palm + H2O => cholesterol + H+ + palmitate in the lysosome. MAR03545 (EC 3.1.1.13), encoded by LIPA or CEL. PMID 11230747, 8112342.
- cholesterol-ester-7-hexa + H2O => 7-palmitoleic acid + cholesterol + H+ in the lysosome. MAR03546 (EC 3.1.1.13), encoded by LIPA or CEL.
- cholesterol-ester-palmn + H2O => cholesterol + H+ + palmitolate in the lysosome. MAR03547 (EC 3.1.1.13), encoded by LIPA or CEL.
- cholesterol-ester-hepta + H2O => cholesterol + H+ + margaric acid in the lysosome. MAR03548 (EC 3.1.1.13), encoded by LIPA or CEL.
- cholesterol-ester-10-hepta + H2O => (10Z)-heptadecenoic acid + cholesterol + H+ in the lysosome. MAR03549 (EC 3.1.1.13), encoded by LIPA or CEL.
- cholesterol-ester-9-heptade + H2O => 9-heptadecylenic acid + cholesterol + H+ in the lysosome. MAR03550 (EC 3.1.1.13), encoded by LIPA or CEL.
- cholesterol-ester-stea + H2O => cholesterol + H+ + stearate in the lysosome. MAR03551 (EC 3.1.1.13), encoded by LIPA or CEL. PMID 11230747, 8112342.
- cholesterol-ester-ol + H2O => cholesterol + H+ + oleate in the lysosome. MAR03552 (EC 3.1.1.13), encoded by LIPA or CEL. PMID 11230747, 8112342.
- cholesterol-ester-13-octade + H2O => (13Z)-octadecenoic acid + cholesterol + H+ in the lysosome. MAR03553 (EC 3.1.1.13), encoded by LIPA or CEL.
- cholesterol-ester-cis-vac + H2O => cholesterol + cis-vaccenic acid + H+ in the lysosome. MAR03554 (EC 3.1.1.13), encoded by LIPA or CEL.
- cholesterol-ester-9-octa + H2O => cholesterol + elaidate + H+ in the lysosome. MAR03555 (EC 3.1.1.13), encoded by LIPA or CEL.
- cholesterol-ester-7-octade + H2O => (7Z)-octadecenoic acid + cholesterol + H+ in the lysosome. MAR03556 (EC 3.1.1.13), encoded by LIPA or CEL.
- cholesterol-ester-6,9-octa + H2O => (6Z,9Z)-octadecadienoic acid + cholesterol + H+ in the lysosome. MAR03557 (EC 3.1.1.13), encoded by LIPA or CEL.
- cholesterol-ester-nanode + H2O => cholesterol + H+ + nonadecylic acid in the lysosome. MAR03558 (EC 3.1.1.13), encoded by LIPA or CEL.
- cholesterol-ester-eico + H2O => cholesterol + eicosanoate + H+ in the lysosome. MAR03559 (EC 3.1.1.13), encoded by LIPA or CEL.
- cholesterol-ester-13-eicose + H2O => (13Z)-eicosenoic acid + cholesterol + H+ in the lysosome. MAR03560 (EC 3.1.1.13), encoded by LIPA or CEL.
- cholesterol-ester-11-eico + H2O => cholesterol + cis-gondoic acid + H+ in the lysosome. MAR03561 (EC 3.1.1.13), encoded by LIPA or CEL.
- cholesterol-ester-9-eicose + H2O => 9-eicosenoic acid + cholesterol + H+ in the lysosome. MAR03562 (EC 3.1.1.13), encoded by LIPA or CEL.
- cholesterol-ester-8,11-eico + H2O => 8,11-eicosadienoic acid + cholesterol + H+ in the lysosome. MAR03563 (EC 3.1.1.13), encoded by LIPA or CEL.
- cholesterol-ester-5,8,11-eico + H2O => cholesterol + H+ + mead acid in the lysosome. MAR03564 (EC 3.1.1.13), encoded by LIPA or CEL.
- cholesterol-ester-heneico + H2O => cholesterol + H+ + henicosanoic acid in the lysosome. MAR03565 (EC 3.1.1.13), encoded by LIPA or CEL.
- cholesterol-ester-docosa + H2O => behenic acid + cholesterol + H+ in the lysosome. MAR03566 (EC 3.1.1.13), encoded by LIPA or CEL.
- cholesterol-ester-13-docose + H2O => cholesterol + cis-erucic acid + H+ in the lysosome. MAR03567 (EC 3.1.1.13), encoded by LIPA or CEL.
- cholesterol-ester-11-docose + H2O => cholesterol + cis-cetoleic acid + H+ in the lysosome. MAR03568 (EC 3.1.1.13), encoded by LIPA or CEL.
- cholesterol-ester-trico + H2O => cholesterol + H+ + tricosanoic acid in the lysosome. MAR03569 (EC 3.1.1.13), encoded by LIPA or CEL.
- cholesterol-ester-tetraco + H2O => cholesterol + H+ + lignocerate in the lysosome. MAR03570 (EC 3.1.1.13), encoded by LIPA or CEL.
- cholesterol-ester-15-tetra + H2O => cholesterol + H+ + nervonic acid in the lysosome. MAR03571 (EC 3.1.1.13), encoded by LIPA or CEL.
- cholesterol-ester-hexacosa + H2O => cerotic acid + cholesterol + H+ in the lysosome. MAR03572 (EC 3.1.1.13), encoded by LIPA or CEL.
- cholesterol-ester-hexecose + H2O => cholesterol + H+ + ximenic acid in the lysosome. MAR03573 (EC 3.1.1.13), encoded by LIPA or CEL.
- cholesterol-ester-linolen + H2O => cholesterol + H+ + linolenate in the lysosome. MAR03574 (EC 3.1.1.13), encoded by LIPA or CEL.
- cholesterol-ester-6,9,12,15-octa + H2O => cholesterol + H+ + stearidonic acid in the lysosome. MAR03575 (EC 3.1.1.13), encoded by LIPA or CEL.
- cholesterol-ester-8,11,14,17-eico + H2O => cholesterol + H+ + omega-3-arachidonic acid in the lysosome. MAR03576 (EC 3.1.1.13), encoded by LIPA or CEL.
- cholesterol-ester-5,8,11,14,17-eico + H2O => cholesterol + EPA + H+ in the lysosome. MAR03577 (EC 3.1.1.13), encoded by LIPA or CEL.
- cholesterol-ester-7,10,13,16,19-docosa + H2O => cholesterol + DPA + H+ in the lysosome. MAR03578 (EC 3.1.1.13), encoded by LIPA or CEL.
- cholesterol-ester-9,12,15,18,21-tetra + H2O => (9Z,12Z,15Z,18Z,21Z)-TPA + cholesterol + H+ in the lysosome. MAR03579 (EC 3.1.1.13), encoded by LIPA or CEL.
- cholesterol-ester-6,9,12,15,18,21-tetra + H2O => (6Z,9Z,12Z,15Z,18Z,21Z)-THA + cholesterol + H+ in the lysosome. MAR03580 (EC 3.1.1.13), encoded by LIPA or CEL.
- cholesterol-ester-4,7,10,13,16,19-doco + H2O => cholesterol + DHA + H+ in the lysosome. MAR03581 (EC 3.1.1.13), encoded by LIPA or CEL.
- cholesterol-ester-11,14,17-eico + H2O => (11Z,14Z,17Z)-eicosatrienoic acid + cholesterol + H+ in the lysosome. MAR03582 (EC 3.1.1.13), encoded by LIPA or CEL.
- cholesterol-ester-13,16,19-doco + H2O => 13,16,19-docosatrienoic acid + cholesterol + H+ in the lysosome. MAR03583 (EC 3.1.1.13), encoded by LIPA or CEL.
- cholesterol-ester-10,13,16,19-docosa + H2O => 10,13,16,19-docosatetraenoic acid + cholesterol + H+ in the lysosome. MAR03584 (EC 3.1.1.13), encoded by LIPA or CEL.
- cholesterol-ester-12,15,18,21-tetracosa + H2O => 12,15,18,21-tetracosatetraenoic acid + cholesterol + H+ in the lysosome. MAR03585 (EC 3.1.1.13), encoded by LIPA or CEL.
- cholesterol-ester-lin + H2O => cholesterol + H+ + linoleate in the lysosome. MAR03586 (EC 3.1.1.13), encoded by LIPA or CEL. PMID 11230747, 8112342.
- cholesterol-ester-gamma-lin + H2O => cholesterol + gamma-linolenate + H+ in the lysosome. MAR03587 (EC 3.1.1.13), encoded by LIPA or CEL.
- cholesterol-ester-dihomo-gamma + H2O => cholesterol + dihomo-gamma-linolenate + H+ in the lysosome. MAR03588 (EC 3.1.1.13), encoded by LIPA or CEL.
- cholesterol-ester-arach + H2O => arachidonate + cholesterol + H+ in the lysosome. MAR03589 (EC 3.1.1.13), encoded by LIPA or CEL. PMID 11230747, 8112342.
- cholesterol-ester-7,10,13,16-docosa + H2O => adrenic acid + cholesterol + H+ in the lysosome. MAR03590 (EC 3.1.1.13), encoded by LIPA or CEL.
- cholesterol-ester-9,12,15,18-tetraco + H2O => (9Z,12Z,15Z,18Z)-TTA + cholesterol + H+ in the lysosome. MAR03591 (EC 3.1.1.13), encoded by LIPA or CEL.
- cholesterol-ester-6,9,12,15,18-tetraco + H2O => (6Z,9Z,12Z,15Z,18Z)-TPA + cholesterol + H+ in the lysosome. MAR03592 (EC 3.1.1.13), encoded by LIPA or CEL.
- cholesterol-ester-4,7,10,13,16-docosa + H2O => (4Z,7Z,10Z,13Z,16Z)-DPA + cholesterol + H+ in the lysosome. MAR03593 (EC 3.1.1.13), encoded by LIPA or CEL.
- cholesterol-ester-11,14-eicosa + H2O => (11Z,14Z)-eicosadienoic acid + cholesterol + H+ in the lysosome. MAR03594 (EC 3.1.1.13), encoded by LIPA or CEL.
- cholesterol-ester-13,16-docosa + H2O => (13Z,16Z)-docosadienoic acid + cholesterol + H+ in the lysosome. MAR03595 (EC 3.1.1.13), encoded by LIPA or CEL.
- cholesterol-ester-10,13,16-docosa + H2O => 10,13,16-docosatriynoic acid + cholesterol + H+ in the lysosome. MAR03596 (EC 3.1.1.13), encoded by LIPA or CEL.
- cholesterol + lauroyl-CoA => cholesterol-ester-laur + CoA in the endoplasmic reticulum. MAR03625 (EC 2.3.1.26), encoded by SOAT1 or SOAT2.
- cholesterol-ester-laur + H2O => cholesterol + H+ + lauric acid in the endoplasmic reticulum. MAR03684 (EC 3.1.1.13), encoded by LIPA or CEL. Closed in the default model.
- cholesterol + tridecanoyl-CoA => cholesterol-ester-tridec + CoA in the endoplasmic reticulum. MAR03626 (EC 2.3.1.26), encoded by SOAT1 or SOAT2.
- cholesterol-ester-tridec + H2O => cholesterol + H+ + tridecylic acid in the endoplasmic reticulum. MAR03685 (EC 3.1.1.13), encoded by LIPA or CEL. Closed in the default model.
- cholesterol + myristoyl-CoA => cholesterol-ester-myrist + CoA in the endoplasmic reticulum. MAR03627 (EC 2.3.1.26), encoded by SOAT1 or SOAT2.
- cholesterol-ester-myrist + H2O => cholesterol + H+ + myristic acid in the endoplasmic reticulum. MAR03686 (EC 3.1.1.13), encoded by LIPA or CEL. Closed in the default model.
- (9E)-tetradecenoyl-CoA + cholesterol => cholesterol-ester-9-tetrade + CoA in the endoplasmic reticulum. MAR03628 (EC 2.3.1.26), encoded by SOAT1 or SOAT2.
- cholesterol-ester-9-tetrade + H2O => (9E)-tetradecenoic acid + cholesterol + H+ in the endoplasmic reticulum. MAR03687 (EC 3.1.1.13), encoded by LIPA or CEL. Closed in the default model.
- (7Z)-tetradecenoyl-CoA + cholesterol => cholesterol-ester-7-tetrade + CoA in the endoplasmic reticulum. MAR03629 (EC 2.3.1.26), encoded by SOAT1 or SOAT2.
- cholesterol-ester-7-tetrade + H2O => (7Z)-tetradecenoic acid + cholesterol + H+ in the endoplasmic reticulum. MAR03688 (EC 3.1.1.13), encoded by LIPA or CEL. Closed in the default model.
- 5-tetradecenoyl-CoA + cholesterol => cholesterol-ester-5-tetra + CoA in the endoplasmic reticulum. MAR03630 (EC 2.3.1.26), encoded by SOAT1 or SOAT2.
- cholesterol-ester-5-tetra + H2O => cholesterol + H+ + physeteric acid in the endoplasmic reticulum. MAR03689 (EC 3.1.1.13), encoded by LIPA or CEL. Closed in the default model.
- cholesterol + pentadecanoyl-CoA => cholesterol-ester-penta + CoA in the endoplasmic reticulum. MAR03631 (EC 2.3.1.26), encoded by SOAT1 or SOAT2.
- cholesterol-ester-penta + H2O => cholesterol + H+ + pentadecylic acid in the endoplasmic reticulum. MAR03690 (EC 3.1.1.13), encoded by LIPA or CEL. Closed in the default model.
- cholesterol + palmitoyl-CoA => cholesterol-ester-palm + CoA in the endoplasmic reticulum. MAR03632 (EC 2.3.1.26), encoded by SOAT1 or SOAT2. PMID 2760547, 7822296, 9242919.
- cholesterol-ester-palm + H2O => cholesterol + H+ + palmitate in the endoplasmic reticulum. MAR03691 (EC 3.1.1.13), encoded by LIPA or CEL. PMID 11230747, 8112342. Closed in the default model.
- 7-hexadecenoyl-CoA + cholesterol => cholesterol-ester-7-hexa + CoA in the endoplasmic reticulum. MAR03633 (EC 2.3.1.26), encoded by SOAT1 or SOAT2.
- cholesterol-ester-7-hexa + H2O => 7-palmitoleic acid + cholesterol + H+ in the endoplasmic reticulum. MAR03692 (EC 3.1.1.13), encoded by LIPA or CEL. Closed in the default model.
- cholesterol + palmitoleoyl-CoA => cholesterol-ester-palmn + CoA in the endoplasmic reticulum. MAR03634 (EC 2.3.1.26), encoded by SOAT1 or SOAT2. PMID 2760547, 7822296, 9242919.
- cholesterol-ester-palmn + H2O => cholesterol + H+ + palmitolate in the endoplasmic reticulum. MAR03693 (EC 3.1.1.13), encoded by LIPA or CEL. PMID 11230747, 8112342. Closed in the default model.
- cholesterol + heptadecanoyl-CoA => cholesterol-ester-hepta + CoA in the endoplasmic reticulum. MAR03635 (EC 2.3.1.26), encoded by SOAT1 or SOAT2.
- cholesterol-ester-hepta + H2O => cholesterol + H+ + margaric acid in the endoplasmic reticulum. MAR03694 (EC 3.1.1.13), encoded by LIPA or CEL. Closed in the default model.
- (10Z)-heptadecenoyl-CoA + cholesterol => cholesterol-ester-10-hepta + CoA in the endoplasmic reticulum. MAR03636 (EC 2.3.1.26), encoded by SOAT1 or SOAT2.
- cholesterol-ester-10-hepta + H2O => (10Z)-heptadecenoic acid + cholesterol + H+ in the endoplasmic reticulum. MAR03695 (EC 3.1.1.13), encoded by LIPA or CEL. Closed in the default model.
- 9-heptadecenoyl-CoA + cholesterol => cholesterol-ester-9-heptade + CoA in the endoplasmic reticulum. MAR03637 (EC 2.3.1.26), encoded by SOAT1 or SOAT2.
- cholesterol-ester-9-heptade + H2O => 9-heptadecylenic acid + cholesterol + H+ in the endoplasmic reticulum. MAR03696 (EC 3.1.1.13), encoded by LIPA or CEL. Closed in the default model.
- cholesterol + stearoyl-CoA => cholesterol-ester-stea + CoA in the endoplasmic reticulum. MAR03638 (EC 2.3.1.26), encoded by SOAT1 or SOAT2. PMID 2760547, 7822296, 9242919.
- cholesterol-ester-stea + H2O => cholesterol + H+ + stearate in the endoplasmic reticulum. MAR03697 (EC 3.1.1.13), encoded by LIPA or CEL. PMID 11230747, 8112342. Closed in the default model.
- (13Z)-octadecenoyl-CoA + cholesterol => cholesterol-ester-13-octade + CoA in the endoplasmic reticulum. MAR03639 (EC 2.3.1.26), encoded by SOAT1 or SOAT2.
- cholesterol-ester-13-octade + H2O => (13Z)-octadecenoic acid + cholesterol + H+ in the endoplasmic reticulum. MAR03698 (EC 3.1.1.13), encoded by LIPA or CEL. Closed in the default model.
- cholesterol + cis-vaccenoyl-CoA => cholesterol-ester-cis-vac + CoA in the endoplasmic reticulum. MAR03640 (EC 2.3.1.26), encoded by SOAT1 or SOAT2.
- cholesterol-ester-cis-vac + H2O => cholesterol + cis-vaccenic acid + H+ in the endoplasmic reticulum. MAR03699 (EC 3.1.1.13), encoded by LIPA or CEL. Closed in the default model.
- cholesterol + oleoyl-CoA => cholesterol-ester-ol + CoA in the endoplasmic reticulum. MAR03641 (EC 2.3.1.26), encoded by SOAT1 or SOAT2. PMID 2760547, 7822296, 9242919.
- cholesterol-ester-ol + H2O => cholesterol + H+ + oleate in the endoplasmic reticulum. MAR03700 (EC 3.1.1.13), encoded by LIPA or CEL. PMID 11230747, 8112342. Closed in the default model.
- (9E)-octadecenoyl-CoA + cholesterol => cholesterol-ester-9-octa + CoA in the endoplasmic reticulum. MAR03642 (EC 2.3.1.26), encoded by SOAT1 or SOAT2.
- cholesterol-ester-9-octa + H2O => cholesterol + elaidate + H+ in the endoplasmic reticulum. MAR03701 (EC 3.1.1.13), encoded by LIPA or CEL. Closed in the default model.
- (7Z)-octadecenoyl-CoA + cholesterol => cholesterol-ester-7-octade + CoA in the endoplasmic reticulum. MAR03643 (EC 2.3.1.26), encoded by SOAT1 or SOAT2.
- (6Z,9Z)-octadecadienoyl-CoA + cholesterol => cholesterol-ester-6,9-octa + CoA in the endoplasmic reticulum. MAR03644 (EC 2.3.1.26), encoded by SOAT1 or SOAT2.
- cholesterol-ester-6,9-octa + H2O => (6Z,9Z)-octadecadienoic acid + cholesterol + H+ in the endoplasmic reticulum. MAR03703 (EC 3.1.1.13), encoded by LIPA or CEL. Closed in the default model.
- cholesterol + nonadecanoyl-CoA => cholesterol-ester-nanode + CoA in the endoplasmic reticulum. MAR03645 (EC 2.3.1.26), encoded by SOAT1 or SOAT2.
- cholesterol-ester-nanode + H2O => cholesterol + H+ + nonadecylic acid in the endoplasmic reticulum. MAR03704 (EC 3.1.1.13), encoded by LIPA or CEL. Closed in the default model.
- cholesterol + eicosanoyl-CoA => cholesterol-ester-eico + CoA in the endoplasmic reticulum. MAR03646 (EC 2.3.1.26), encoded by SOAT1 or SOAT2.
- cholesterol-ester-eico + H2O => cholesterol + eicosanoate + H+ in the endoplasmic reticulum. MAR03705 (EC 3.1.1.13), encoded by LIPA or CEL. Closed in the default model.
- (13Z)-eicosenoyl-CoA + cholesterol => cholesterol-ester-13-eicose + CoA in the endoplasmic reticulum. MAR03647 (EC 2.3.1.26), encoded by SOAT1 or SOAT2.
- cholesterol-ester-13-eicose + H2O => (13Z)-eicosenoic acid + cholesterol + H+ in the endoplasmic reticulum. MAR03706 (EC 3.1.1.13), encoded by LIPA or CEL. Closed in the default model.
- (11Z)-eicosenoyl-CoA + cholesterol => cholesterol-ester-11-eico + CoA in the endoplasmic reticulum. MAR03648 (EC 2.3.1.26), encoded by SOAT1 or SOAT2.
- cholesterol-ester-11-eico + H2O => cholesterol + cis-gondoic acid + H+ in the endoplasmic reticulum. MAR03707 (EC 3.1.1.13), encoded by LIPA or CEL. Closed in the default model.
- 9-eicosenoyl-CoA + cholesterol => cholesterol-ester-9-eicose + CoA in the endoplasmic reticulum. MAR03649 (EC 2.3.1.26), encoded by SOAT1 or SOAT2.
- cholesterol-ester-9-eicose + H2O => 9-eicosenoic acid + cholesterol + H+ in the endoplasmic reticulum. MAR03708 (EC 3.1.1.13), encoded by LIPA or CEL. Closed in the default model.
- (8Z,11Z)-eicosadienoyl-CoA + cholesterol => cholesterol-ester-8,11-eico + CoA in the endoplasmic reticulum. MAR03650 (EC 2.3.1.26), encoded by SOAT1 or SOAT2.
- cholesterol-ester-8,11-eico + H2O => 8,11-eicosadienoic acid + cholesterol + H+ in the endoplasmic reticulum. MAR03709 (EC 3.1.1.13), encoded by LIPA or CEL. Closed in the default model.
- (5Z,8Z,11Z)-eicosatrienoyl-CoA + cholesterol => cholesterol-ester-5,8,11-eico + CoA in the endoplasmic reticulum. MAR03651 (EC 2.3.1.26), encoded by SOAT1 or SOAT2.
- cholesterol-ester-5,8,11-eico + H2O => cholesterol + H+ + mead acid in the endoplasmic reticulum. MAR03710 (EC 3.1.1.13), encoded by LIPA or CEL. Closed in the default model.
- cholesterol + heneicosanoyl-CoA => cholesterol-ester-heneico + CoA in the endoplasmic reticulum. MAR03652 (EC 2.3.1.26), encoded by SOAT1 or SOAT2.
- cholesterol-ester-heneico + H2O => cholesterol + H+ + henicosanoic acid in the endoplasmic reticulum. MAR03711 (EC 3.1.1.13), encoded by LIPA or CEL. Closed in the default model.
- cholesterol + docosanoyl-CoA => cholesterol-ester-docosa + CoA in the endoplasmic reticulum. MAR03653 (EC 2.3.1.26), encoded by SOAT1 or SOAT2.
- cholesterol-ester-docosa + H2O => behenic acid + cholesterol + H+ in the endoplasmic reticulum. MAR03712 (EC 3.1.1.13), encoded by LIPA or CEL. Closed in the default model.
- (13Z)-docosenoyl-CoA + cholesterol => cholesterol-ester-13-docose + CoA in the endoplasmic reticulum. MAR03654 (EC 2.3.1.26), encoded by SOAT1 or SOAT2.
- cholesterol-ester-13-docose + H2O => cholesterol + cis-erucic acid + H+ in the endoplasmic reticulum. MAR03713 (EC 3.1.1.13), encoded by LIPA or CEL. Closed in the default model.
- (11Z)-docosenoyl-CoA + cholesterol => cholesterol-ester-11-docose + CoA in the endoplasmic reticulum. MAR03655 (EC 2.3.1.26), encoded by SOAT1 or SOAT2.
- cholesterol-ester-11-docose + H2O => cholesterol + cis-cetoleic acid + H+ in the endoplasmic reticulum. MAR03714 (EC 3.1.1.13), encoded by LIPA or CEL. Closed in the default model.
- cholesterol + tricosanoyl-CoA => cholesterol-ester-trico + CoA in the endoplasmic reticulum. MAR03656 (EC 2.3.1.26), encoded by SOAT1 or SOAT2.
- cholesterol-ester-trico + H2O => cholesterol + H+ + tricosanoic acid in the endoplasmic reticulum. MAR03715 (EC 3.1.1.13), encoded by LIPA or CEL. Closed in the default model.
- cholesterol + tetracosanoyl-CoA => cholesterol-ester-tetraco + CoA in the endoplasmic reticulum. MAR03657 (EC 2.3.1.26), encoded by SOAT1 or SOAT2.
- cholesterol-ester-tetraco + H2O => cholesterol + H+ + lignocerate in the endoplasmic reticulum. MAR03716 (EC 3.1.1.13), encoded by LIPA or CEL. Closed in the default model.
- (15Z)-tetracosenoyl-CoA + cholesterol => cholesterol-ester-15-tetra + CoA in the endoplasmic reticulum. MAR03658 (EC 2.3.1.26), encoded by SOAT1 or SOAT2.
- cholesterol-ester-15-tetra + H2O => cholesterol + H+ + nervonic acid in the endoplasmic reticulum. MAR03717 (EC 3.1.1.13), encoded by LIPA or CEL. Closed in the default model.
- cholesterol + hexacosanoyl-CoA => cholesterol-ester-hexacosa + CoA in the endoplasmic reticulum. MAR03659 (EC 2.3.1.26), encoded by SOAT1 or SOAT2.
- cholesterol-ester-hexacosa + H2O => cerotic acid + cholesterol + H+ in the endoplasmic reticulum. MAR03718 (EC 3.1.1.13), encoded by LIPA or CEL. Closed in the default model.
- cholesterol + hexacosenoyl-CoA => cholesterol-ester-hexecose + CoA in the endoplasmic reticulum. MAR03660 (EC 2.3.1.26), encoded by SOAT1 or SOAT2.
- cholesterol-ester-hexecose + H2O => cholesterol + H+ + ximenic acid in the endoplasmic reticulum. MAR03719 (EC 3.1.1.13), encoded by LIPA or CEL. Closed in the default model.
- cholesterol + linolenoyl-CoA => cholesterol-ester-linolen + CoA in the endoplasmic reticulum. MAR03661 (EC 2.3.1.26), encoded by SOAT1 or SOAT2. PMID 2760547, 7822296, 9242919.
- cholesterol-ester-linolen + H2O => cholesterol + H+ + linolenate in the endoplasmic reticulum. MAR03720 (EC 3.1.1.13), encoded by LIPA or CEL. PMID 11230747, 8112342. Closed in the default model.
- (6Z,9Z,12Z,15Z)-octadecatetraenoyl-CoA + cholesterol => cholesterol-ester-6,9,12,15-octa + CoA in the endoplasmic reticulum. MAR03662 (EC 2.3.1.26), encoded by SOAT1 or SOAT2.
- cholesterol-ester-6,9,12,15-octa + H2O => cholesterol + H+ + stearidonic acid in the endoplasmic reticulum. MAR03721 (EC 3.1.1.13), encoded by LIPA or CEL. Closed in the default model.
- (8Z,11Z,14Z,17Z)-eicosatetraenoyl-CoA + cholesterol => cholesterol-ester-8,11,14,17-eico + CoA in the endoplasmic reticulum. MAR03663 (EC 2.3.1.26), encoded by SOAT1 or SOAT2.
- cholesterol-ester-8,11,14,17-eico + H2O => cholesterol + H+ + omega-3-arachidonic acid in the endoplasmic reticulum. MAR03722 (EC 3.1.1.13), encoded by LIPA or CEL. Closed in the default model.
- (5Z,8Z,11Z,14Z,17Z)-eicosapentaenoyl-CoA + cholesterol => cholesterol-ester-5,8,11,14,17-eico + CoA in the endoplasmic reticulum. MAR03664 (EC 2.3.1.26), encoded by SOAT1 or SOAT2.
- cholesterol-ester-5,8,11,14,17-eico + H2O => cholesterol + EPA + H+ in the endoplasmic reticulum. MAR03723 (EC 3.1.1.13), encoded by LIPA or CEL. Closed in the default model.
- (7Z,10Z,13Z,16Z,19Z)-docosapentaenoyl-CoA + cholesterol => cholesterol-ester-7,10,13,16,19-docosa + CoA in the endoplasmic reticulum. MAR03665 (EC 2.3.1.26), encoded by SOAT1 or SOAT2.
- cholesterol-ester-7,10,13,16,19-docosa + H2O => cholesterol + DPA + H+ in the endoplasmic reticulum. MAR03724 (EC 3.1.1.13), encoded by LIPA or CEL. Closed in the default model.
- (9Z,12Z,15Z,18Z,21Z)-tetracosapentaenoyl-CoA + cholesterol => cholesterol-ester-9,12,15,18,21-tetra + CoA in the endoplasmic reticulum. MAR03666 (EC 2.3.1.26), encoded by SOAT1 or SOAT2.
- cholesterol-ester-9,12,15,18,21-tetra + H2O => (9Z,12Z,15Z,18Z,21Z)-TPA + cholesterol + H+ in the endoplasmic reticulum. MAR03725 (EC 3.1.1.13), encoded by LIPA or CEL. Closed in the default model.
- (6Z,9Z,12Z,15Z,18Z,21Z)-tetracosahexaenoyl-CoA + cholesterol => cholesterol-ester-6,9,12,15,18,21-tetra + CoA in the endoplasmic reticulum. MAR03667 (EC 2.3.1.26), encoded by SOAT1 or SOAT2.
- cholesterol-ester-6,9,12,15,18,21-tetra + H2O => (6Z,9Z,12Z,15Z,18Z,21Z)-THA + cholesterol + H+ in the endoplasmic reticulum. MAR03726 (EC 3.1.1.13), encoded by LIPA or CEL. Closed in the default model.
- (4Z,7Z,10Z,13Z,16Z,19Z)-docosahexaenoyl-CoA + cholesterol => cholesterol-ester-4,7,10,13,16,19-doco + CoA in the endoplasmic reticulum. MAR03668 (EC 2.3.1.26), encoded by SOAT1 or SOAT2.
- cholesterol-ester-4,7,10,13,16,19-doco + H2O => cholesterol + DHA + H+ in the endoplasmic reticulum. MAR03727 (EC 3.1.1.13), encoded by LIPA or CEL. Closed in the default model.
- (11Z,14Z,17Z)-eicosatrienoyl-CoA + cholesterol => cholesterol-ester-11,14,17-eico + CoA in the endoplasmic reticulum. MAR03669 (EC 2.3.1.26), encoded by SOAT1 or SOAT2.
- cholesterol-ester-11,14,17-eico + H2O => (11Z,14Z,17Z)-eicosatrienoic acid + cholesterol + H+ in the endoplasmic reticulum. MAR03728 (EC 3.1.1.13), encoded by LIPA or CEL. Closed in the default model.
- 13,16,19-docosatrienoyl-CoA + cholesterol => cholesterol-ester-13,16,19-doco + CoA in the endoplasmic reticulum. MAR03670 (EC 2.3.1.26), encoded by SOAT1 or SOAT2.
- cholesterol-ester-13,16,19-doco + H2O => 13,16,19-docosatrienoic acid + cholesterol + H+ in the endoplasmic reticulum. MAR03729 (EC 3.1.1.13), encoded by LIPA or CEL. Closed in the default model.
- 10,13,16,19-docosatetraenoyl-CoA + cholesterol => cholesterol-ester-10,13,16,19-docosa + CoA in the endoplasmic reticulum. MAR03671 (EC 2.3.1.26), encoded by SOAT1 or SOAT2.
- 12,15,18,21-tetracosatetraenoyl-CoA + cholesterol => cholesterol-ester-12,15,18,21-tetracosa + CoA in the endoplasmic reticulum. MAR03672 (EC 2.3.1.26), encoded by SOAT1 or SOAT2.
- cholesterol + linoleoyl-CoA => cholesterol-ester-lin + CoA in the endoplasmic reticulum. MAR03673 (EC 2.3.1.26), encoded by SOAT1 or SOAT2. PMID 2760547, 7822296, 9242919.
- cholesterol-ester-lin + H2O => cholesterol + H+ + linoleate in the endoplasmic reticulum. MAR03732 (EC 3.1.1.13), encoded by LIPA or CEL. PMID 11230747, 8112342. Closed in the default model.
- cholesterol + gamma-linolenoyl-CoA => cholesterol-ester-gamma-lin + CoA in the endoplasmic reticulum. MAR03674 (EC 2.3.1.26), encoded by SOAT1 or SOAT2. PMID 2760547, 7822296, 9242919.
- cholesterol-ester-gamma-lin + H2O => cholesterol + gamma-linolenate + H+ in the endoplasmic reticulum. MAR03733 (EC 3.1.1.13), encoded by LIPA or CEL. PMID 11230747, 8112342. Closed in the default model.
- cholesterol + dihomo-gamma-linolenoyl-CoA => cholesterol-ester-dihomo-gamma + CoA in the endoplasmic reticulum. MAR03675 (EC 2.3.1.26), encoded by SOAT1 or SOAT2.
- cholesterol-ester-dihomo-gamma + H2O => cholesterol + dihomo-gamma-linolenate + H+ in the endoplasmic reticulum. MAR03734 (EC 3.1.1.13), encoded by LIPA or CEL. Closed in the default model.
- arachidonyl-CoA + cholesterol => cholesterol-ester-arach + CoA in the endoplasmic reticulum. MAR03676 (EC 2.3.1.26), encoded by SOAT1 or SOAT2. PMID 2760547, 7822296, 9242919.
- cholesterol-ester-arach + H2O => arachidonate + cholesterol + H+ in the endoplasmic reticulum. MAR03735 (EC 3.1.1.13), encoded by LIPA or CEL. PMID 11230747, 8112342. Closed in the default model.
- (7Z,10Z,13Z,16Z)-docosatetraenoyl-CoA + cholesterol => cholesterol-ester-7,10,13,16-docosa + CoA in the endoplasmic reticulum. MAR03677 (EC 2.3.1.26), encoded by SOAT1 or SOAT2.
- cholesterol-ester-7,10,13,16-docosa + H2O => adrenic acid + cholesterol + H+ in the endoplasmic reticulum. MAR03736 (EC 3.1.1.13), encoded by LIPA or CEL. Closed in the default model.
- (9Z,12Z,15Z,18Z)-tetracosatetraenoyl-CoA + cholesterol => cholesterol-ester-9,12,15,18-tetraco + CoA in the endoplasmic reticulum. MAR03678 (EC 2.3.1.26), encoded by SOAT1 or SOAT2.
- cholesterol-ester-9,12,15,18-tetraco + H2O => (9Z,12Z,15Z,18Z)-TTA + cholesterol + H+ in the endoplasmic reticulum. MAR03737 (EC 3.1.1.13), encoded by LIPA or CEL. Closed in the default model.
- (6Z,9Z,12Z,15Z,18Z)-tetracosapentaenoyl-CoA + cholesterol => cholesterol-ester-6,9,12,15,18-tetraco + CoA in the endoplasmic reticulum. MAR03679 (EC 2.3.1.26), encoded by SOAT1 or SOAT2.
- cholesterol-ester-6,9,12,15,18-tetraco + H2O => (6Z,9Z,12Z,15Z,18Z)-TPA + cholesterol + H+ in the endoplasmic reticulum. MAR03738 (EC 3.1.1.13), encoded by LIPA or CEL. Closed in the default model.
- (4Z,7Z,10Z,13Z,16Z)-docosapentaenoyl-CoA + cholesterol => cholesterol-ester-4,7,10,13,16-docosa + CoA in the endoplasmic reticulum. MAR03680 (EC 2.3.1.26), encoded by SOAT1 or SOAT2.
- cholesterol-ester-4,7,10,13,16-docosa + H2O => (4Z,7Z,10Z,13Z,16Z)-DPA + cholesterol + H+ in the endoplasmic reticulum. MAR03739 (EC 3.1.1.13), encoded by LIPA or CEL. Closed in the default model.
- (11Z,14Z)-eicosadienoyl-CoA + cholesterol => cholesterol-ester-11,14-eicosa + CoA in the endoplasmic reticulum. MAR03681 (EC 2.3.1.26), encoded by SOAT1 or SOAT2.
- cholesterol-ester-11,14-eicosa + H2O => (11Z,14Z)-eicosadienoic acid + cholesterol + H+ in the endoplasmic reticulum. MAR03740 (EC 3.1.1.13), encoded by LIPA or CEL. Closed in the default model.
- (13Z,16Z)-docosadienoyl-CoA + cholesterol => cholesterol-ester-13,16-docosa + CoA in the endoplasmic reticulum. MAR03682 (EC 2.3.1.26), encoded by SOAT1 or SOAT2.
- cholesterol-ester-13,16-docosa + H2O => (13Z,16Z)-docosadienoic acid + cholesterol + H+ in the endoplasmic reticulum. MAR03741 (EC 3.1.1.13), encoded by LIPA or CEL. Closed in the default model.
- 10,13,16-docosatrienoyl-CoA + cholesterol => cholesterol-ester-10,13,16-docosa + CoA in the endoplasmic reticulum. MAR03683 (EC 2.3.1.26), encoded by SOAT1 or SOAT2.

Genes: LIPA, CEL, SOAT1, SOAT2

Subsystem: Formation and hydrolysis of cholesterol esters